One subsystem of AGORA2 Ureaplasma urealyticum serovar 2 str ATCC 27814, a genome-scale metabolic model of Ureaplasma urealyticum serovar 2 str ATCC 27814, version 2.01: 4 reactions and 13 genes.

1. 5-deoxyadenosine nuclosidase
   5-Deoxyadenosine + H2O → 5-deoxyribose + Adenine  (cytosol)

2. N-acetylornithine carbamoyltransferase, EC 2.1.3.9
   N(2)-acetyl-L-ornithine + Carbamoyl phosphate → N-Acetyl-L-citrulline + phosphate  (cytosol)
   Genes: WP_004026126.1 or UUR2_RS03360

3. methylthioadenosine nucleosidase, EC 3.2.2.16
   5-Methylthioadenosine + H2O → 5-Methylthio-D-ribose + Adenine  (cytosol)
   Genes: UUR2_RS02515 and UUR2_RS02515

4. urease, EC 3.5.1.5
   H2O + 2 H+ + Urea → CO2 + 2 Ammonium  (cytosol)
   Genes: (UUR2_RS02305 and UUR2_RS02310 and UUR2_RS02300) or ((WP_004026116.1 or UUR2_RS02295) and (UUR2_RS02290 or WP_038111053.1) and (UUR2_RS02285 or WP_004025586.1) and UUR2_RS02280)

Subsystem: Arginine and proline metabolism